One subsystem of Gut microbiome atlas model msp_0419, a genome-scale metabolic model of Bifidobacterium bifidum (metagenomic species pangenome msp_0419): 4 reactions.
The model file names no subsystems; reactions are grouped by the subsystem or pathway that their identifiers have in BiGG, VMH, KEGG or MetaCyc, so a group may be only a fragment of its pathway.

1. phenylacrylic acid decarboxylase, EC 4.1.1.-
   H+ + 4-Coumarate → CO2 + 4-Vinylphenol  (cytosol)

2. rxn02415, EC 4.1.1.-
   H+ + Caffeate → CO2 + 3,4-Dihydroxystyrene  (cytosol)

3. beta-D-Glucosyl-2-coumarinate glucohydrolase, EC 3.2.1.21
   H2O + beta-D-Glucosyl-2-coumarinate → D-Glucose + 2-Coumarinate  (cytosol)

4. S-adenosyl-L-methionine:caffeoyl-CoA 3-O-methyltransferase, EC 2.1.1.104
   S-Adenosyl-L-methionine + 5-Hydroxyferuloyl-CoA ⇌ S-Adenosyl-homocysteine + H+ + Sinapoyl-CoA  (cytosol)

Subsystem: Phenylpropanoid biosynthesis